iRS1563 (opencobra/m_model_collection): Glyoxylate and dicarboxylate metabolism
Organism: Zea mays
15 reactions and 20 genes.
The model file names no subsystems; reactions are grouped by the subsystem or pathway that their identifiers have in BiGG, VMH, KEGG or MetaCyc, so a group may be only a fragment of its pathway.

- 2 H2O2 → Oxygen + 2 H2O in the periplasm. hydrogen-peroxide:hydrogen-peroxide oxidoreductase, encoded by LOC100384368 [GRMZM2G050984].
- 2 H2O2 → Oxygen + 2 H2O in the peroxisome. hydrogen-peroxide:hydrogen-peroxide oxidoreductase, no gene assigned.
- 10 L-Glutamine + 10 2-Oxoglutarate + 7 Reduced ferredoxin → 20 L-Glutamate + 7 Oxidized ferredoxin in the periplasm. L-glutamate:ferredoxin oxidoreductase (transaminating), encoded by LOC542369 [GRMZM2G088212] or LOC542369 [GRMZM2G088212] or LOC542369 [GRMZM2G088212].
- Glycolate + Oxygen → Glyoxylate + H2O2 in the peroxisome. Glycolate:oxygen 2-oxidoreductase, encoded by GRMZM2G101979.
- Isocitrate → Glyoxylate + Succinate in the peroxisome. isocitrate glyoxylate-lyase (succinate-forming), encoded by GRMZM2G101979.
- NAD+ + Formate ⇌ NADH + CO2 in the peroxisome. Formate:NAD+ oxidoreductase, encoded by LOC100383412 [GRMZM2G151169].
- NAD+ + Tetrahydrofolate + Glycine ⇌ NADH + NH3 + CO2 + H+ + 5,10-Methylenetetrahydrofolate in the cytoplasm. glycine synthase; glycine cleavage system, encoded by LOC100281069 [GRMZM2G159587].
- Glycine + Tetrahydrofolate + NAD+ ⇌ NADH + CO2 + H+ + NH3 + 5,10-Methylenetetrahydrofolate in the mitochondrion. glycine synthase; glycine cleavage system, no gene assigned.
- NAD+ + Glycolaldehyde + H2O ⇌ NADH + Glycolate + 2 H+ in the cytoplasm. glycolaldehyde:NAD+ oxidoreductase, encoded by LOC100280420 [GRMZM2G431708] or LOC100273876 [GRMZM2G041694].
- Glycolate + Hydrogen-acceptor ⇌ Glyoxylate + Hydrogen-donor in the cytoplasm. glycolate:acceptor 2-oxidoreductase, encoded by LOC100384459 [GRMZM2G099729] and LOC100275594 [GRMZM2G115198] and LOC100274531 [GRMZM2G160752] and AC198353.5_FG004 [AC198353_DOT_5_FG004] and GRMZM2G124284 and LOC100285845 [GRMZM2G083745] and LOC100273522 [GRMZM2G037624] and LOC100284053 [GRMZM2G136599].
- Glyoxylate + H2O + Oxygen ⇌ H2O2 + Oxalate + H+ in the cytoplasm. Glyoxylate:oxygen oxidoreductase, encoded by GRMZM2G304362 and LOC100192012 [GRMZM2G323679].
- 2-Phosphoglycolate + H2O → Glycolate + Orthophosphate in the cytoplasm. 2-Phosphoglycolate phosphohydrolase, encoded by GRMZM2G454425.
- D-Ribulose 1,5-bisphosphate + Oxygen → 3-Phospho-D-glycerate + 2 H+ + 2-Phosphoglycolate in the periplasm. D-Ribulose 1,5-bisphosphate oxygenase, encoded by LOC103645840 [GRMZM2G081886] or LOC103645840 [GRMZM2G081886] or LOC103645840 [GRMZM2G081886].
- H2O + 2-Phosphoglycolate → Glycolate + Orthophosphate in the periplasm. 2-Phosphoglycolate phosphohydrolase, encoded by LOC100273383 [GRMZM2G025832].
- Glycolate + NAD+ ⇌ NADH + Glyoxylate + H+ in the periplasm. Glycolate:NAD+ oxidoreductase, encoded by LOC100384368 [GRMZM2G050984].